Model Exported from COBRA Toolbox (jensenlab/BacterAI): Fatty acid biosynthesis
Organism: an organism or community that the file does not name
36 reactions and 13 genes.
The model file names no subsystems; reactions are grouped by the subsystem or pathway that their identifiers have in BiGG, VMH, KEGG or MetaCyc, so a group may be only a fragment of its pathway.

- ATP + Acetyl-CoA + H2CO3 → ADP + Phosphate + H+ + Malonyl-CoA in the cytosol. Acetyl-CoA:carbon-dioxide ligase (ADP-forming) (EC 6.4.1.2), encoded by DK181_RS09525 and DK181_RS09510 and DK181_RS09505 and DK181_RS09515.
- Malonyl-CoA + Acyl-carrier protein → CoA + Malonyl-acyl-carrierprotein- in the cytosol. malonyl-ACP:[acyl-carrier-protein] transferase (EC 2.3.1.39), encoded by DK181_RS09540.
- H+ + Malonyl-acyl-carrierprotein- + Octanoyl-ACP → CO2 + Acyl-carrier protein + 3-oxodecanoyl-acp in the cytosol. Octanoyl-[acyl-carrier protein]:malonyl-[acyl-carrier-protein] (EC 2.3.1.179), encoded by DK181_RS09530.
- NADPH + H+ + 3-oxodecanoyl-acp → NADP + (R)-3-Hydroxydecanoyl-[acyl-carrier protein] in the cytosol. (3R)-3-Hydroxydecanoyl-[acyl-carrier-protein]:NADP+ oxidoreductase (EC 1.1.1.100), encoded by DK181_RS02385 or DK181_RS09535.
- (R)-3-Hydroxydecanoyl-[acyl-carrier protein] → H2O + (2E)-Decenoyl-[acp] in the cytosol. (3R)-3-Hydroxybutanoyl-[acyl-carrier-protein] hydro-lyase (EC 4.2.1.59), encoded by DK181_RS09520.
- (2E)-Decenoyl-[acp] ⇌ cis-3-Decenoyl-[acyl-carrier protein] in the cytosol. decenoyl-[acyl-carrier-protein] delta2-trans-delta3-cis-isomerase (EC 5.3.3.14), encoded by DK181_RS09565.
- NADH + H+ + (2E)-Decenoyl-[acp] → NAD + Decanoyl-ACP in the cytosol. Decanoyl-[acyl-carrier protein]:malonyl-CoA (EC 1.3.1.9), encoded by DK181_RS09545.
- H+ + Malonyl-acyl-carrierprotein- + Decanoyl-ACP → CO2 + Acyl-carrier protein + 3-oxododecanoyl-acp in the cytosol. Decanoyl-[acyl-carrier protein]:malonyl-[acyl-carrier-protein] (EC 2.3.1.179), encoded by DK181_RS09530.
- NADPH + H+ + 3-oxododecanoyl-acp → NADP + D-3-Hydroxydodecanoyl-[acp] in the cytosol. (3R)-3-Hydroxydodecanoyl-[acyl-carrier-protein]:NADP+ oxidoreductase (EC 1.1.1.100), encoded by DK181_RS02385 or DK181_RS09535.
- D-3-Hydroxydodecanoyl-[acp] → H2O + (2E)-Dodecenoyl-[acp] in the cytosol. (3R)-3-Hydroxybutanoyl-[acyl-carrier-protein] hydro-lyase (EC 4.2.1.59), encoded by DK181_RS09520.
- NADH + H+ + (2E)-Dodecenoyl-[acp] → NAD + Dodecanoyl-ACP in the cytosol. Dodecanoyl-[acyl-carrier protein]:malonyl-CoA (EC 1.3.1.9), encoded by DK181_RS09545.
- H+ + Malonyl-acyl-carrierprotein- + Dodecanoyl-ACP → CO2 + Acyl-carrier protein + 3-oxotetradecanoyl-acp in the cytosol. dodecanoyl-[acyl-carrier-protein]:malonyl-[acyl-carrier-protein] (EC 2.3.1.179), encoded by DK181_RS09530.
- NADPH + H+ + 3-oxotetradecanoyl-acp → NADP + (3R)-3-Hydroxytetradecanoyl-[acyl-carrier protein] in the cytosol. (3R)-3-Hydroxytetradecanoyl-[acyl-carrier-protein]:NADP+ (EC 1.1.1.100), encoded by DK181_RS02385 or DK181_RS09535.
- (3R)-3-Hydroxytetradecanoyl-[acyl-carrier protein] → H2O + (2E)-Tetradecenoyl-[acp] in the cytosol. (3R)-3-Hydroxypalmitoyl-[acyl-carrier-protein] hydro-lyase (EC 4.2.1.59), encoded by DK181_RS09520.
- NADH + H+ + (2E)-Tetradecenoyl-[acp] → NAD + Myristoyl-ACP in the cytosol. Tetradecanoyl-[acyl-carrier protein]:malonyl-CoA (EC 1.3.1.9), encoded by DK181_RS09545.
- H+ + Malonyl-acyl-carrierprotein- + Myristoyl-ACP → CO2 + Acyl-carrier protein + 3-oxohexadecanoyl-acp in the cytosol. Tetradecanoyl-[acyl-carrier protein]:malonyl-[acyl-carrier-protein] (EC 2.3.1.179), encoded by DK181_RS09530.
- NADPH + H+ + 3-oxohexadecanoyl-acp → NADP + R-3-hydroxypalmitoyl-acyl-carrierprotein- in the cytosol. (3R)-3-Hydroxypalmitoyl-[acyl-carrier-protein]:NADP+ oxidoreductase (EC 1.1.1.100), encoded by DK181_RS02385 or DK181_RS09535.
- R-3-hydroxypalmitoyl-acyl-carrierprotein- → H2O + (2E)-Hexadecenoyl-[acp] in the cytosol. (3R)-3-Hydroxypalmitoyl-[acyl-carrier-protein] hydro-lyase (EC 4.2.1.59), encoded by DK181_RS09520.
- NADH + H+ + (2E)-Hexadecenoyl-[acp] → NAD + hexadecanoyl-acp in the cytosol. Hexadecanoyl-[acyl-carrier protein]:malonyl-CoA (EC 1.3.1.9), encoded by DK181_RS09545.
- H+ + Malonyl-acyl-carrierprotein- + hexadecanoyl-acp → CO2 + Acyl-carrier protein + 3-Oxostearoyl-[acp] in the cytosol. 3oxoacyl-acp synthase (c18:0) (EC 2.3.1.179), encoded by DK181_RS09530.
- NADPH + H+ + 3-Oxostearoyl-[acp] → NADP + 3-Hydroxystearoyl-[acp] in the cytosol. 3oxoacyl-acp reductase (c18:0) (EC 1.1.1.100), encoded by DK181_RS02385 or DK181_RS09535.
- 3-Hydroxystearoyl-[acp] → H2O + (2E)-Octadecenoyl-[acp] in the cytosol. 3hydroxyacyl-acp dehydratase (c18:0) (EC 4.2.1.59), encoded by DK181_RS09520.
- NADH + H+ + (2E)-Octadecenoyl-[acp] → NAD + Stearoyl-[acyl-carrier protein] in the cytosol. rxn07579 (EC 1.3.1.9), encoded by DK181_RS09545.
- H2O + Dodecanoyl-ACP → H+ + Acyl-carrier protein + Dodecanoate in the cytosol. Dodecanoyl-[acyl-carrier-protein] hydrolase (EC 3.1.2.21), encoded by DK181_RS03850.
- H+ + Malonyl-acyl-carrierprotein- + Butyryl-ACP → CO2 + Acyl-carrier protein + 3-Oxohexanoyl-[acp] in the cytosol. butyryl-[acyl-carrier protein]:malonyl-[acyl-carrier-protein] (EC 2.3.1.179), encoded by DK181_RS09530.
- NADPH + H+ + 3-Oxohexanoyl-[acp] → NADP + D-3-Hydroxyhexanoyl-[acp] in the cytosol. (3R)-3-Hydroxyhexanoyl-[acyl-carrier-protein]:NADP+ oxidoreductase (EC 1.1.1.100), encoded by DK181_RS02385 or DK181_RS09535.
- D-3-Hydroxyhexanoyl-[acp] → H2O + (2E)-Hexenoyl-[acp] in the cytosol. (3R)-3-Hydroxybutanoyl-[acyl-carrier-protein] hydro-lyase (EC 4.2.1.59), encoded by DK181_RS09520.
- NADH + H+ + (2E)-Hexenoyl-[acp] → NAD + Hexanoyl-ACP in the cytosol. Hexanoyl-[acyl-carrier protein]:malonyl-CoA (EC 1.3.1.9), encoded by DK181_RS09545.
- H+ + Malonyl-acyl-carrierprotein- + Hexanoyl-ACP → CO2 + Acyl-carrier protein + 3-oxooctanoyl-acp in the cytosol. hexanoyl-[acyl-carrier protein]:malonyl-[acyl-carrier-protein] (EC 2.3.1.179), encoded by DK181_RS09530.
- NADPH + H+ + 3-oxooctanoyl-acp → NADP + (R)-3-Hydroxyoctanoyl-[acyl-carrier protein] in the cytosol. (3R)-3-Hydroxyoctanoyl-[acyl-carrier-protein]:NADP+ oxidoreductase (EC 1.1.1.100), encoded by DK181_RS02385 or DK181_RS09535.
- (R)-3-Hydroxyoctanoyl-[acyl-carrier protein] → H2O + (2E)-Octenoyl-[acp] in the cytosol. (3R)-3-Hydroxybutanoyl-[acyl-carrier-protein] hydro-lyase (EC 4.2.1.59), encoded by DK181_RS09520.
- NADH + H+ + (2E)-Octenoyl-[acp] → NAD + Octanoyl-ACP in the cytosol. Octanoyl-[acyl-carrier protein]:malonyl-CoA (EC 1.3.1.9), encoded by DK181_RS09545.
- Acetyl-CoA + H+ + Malonyl-acyl-carrierprotein- → CoA + CO2 + Acetoacetyl-ACP in the cytosol. beta-ketoacyl-ACP synthase (2) (EC 2.3.1.180), encoded by DK181_RS09555.
- NADPH + H+ + Acetoacetyl-ACP → NADP + (R)-3-Hydroxybutanoyl-[acyl-carrier protein] in the cytosol. (3R)-3-Hydroxybutanoyl-[acyl-carrier protein]:NADP+ oxidoreductase (EC 1.1.1.100), encoded by DK181_RS02385 or DK181_RS09535.
- (R)-3-Hydroxybutanoyl-[acyl-carrier protein] → H2O + But-2-enoyl-[acyl-carrier protein] in the cytosol. (3R)-3-Hydroxybutanoyl-[acyl-carrier-protein] hydro-lyase (EC 4.2.1.59), encoded by DK181_RS09520.
- NADH + H+ + But-2-enoyl-[acyl-carrier protein] → NAD + Butyryl-ACP in the cytosol. Butyryl-[acyl-carrier protein]:malonyl-CoA (EC 1.3.1.9), encoded by DK181_RS09545.